iPAE1146 (gregmedlock/psy_recon): Propanoate metabolism
Organism: Pseudomonas aeruginosa PAO1
9 reactions and 16 genes.

reaction | equation | compartment | EC | gene rule | PMID
methylmalonate-semialdehyde dehydrogenase (malonic semialdehyde) | NAD + CoA + 3-Oxopropanoate ⇌ NADH + CO2 + Acetyl-CoA | cytoplasm | 1.2.1.18, 1.2.1.27 | PA0130 or PA0747 or mmsA | -
acetyl-CoA carboxylase | Acetyl-CoA + ATP + H2CO3 ⇌ H+ + Phosphate + ADP + Malonyl-CoA | cytoplasm | 6.4.1.2 | accA and accB and accC and accD | -
methylmalonate-semialdehyde dehydrogenase | NAD + CoA + 3-Oxo-2-methylpropanoate ⇌ NADH + CO2 + Propionyl-CoA | cytoplasm | 1.2.1.27 | mmsA or PA0130 or PA0747 | -
Propinol adenylate:CoA ligase (AMP-forming) | CoA + Propionyladenylate ⇌ Propionyl-CoA + AMP | cytoplasm | 6.2.1.1, 6.2.1.17 | (acsB) or (acsA) or (PA3568) or (PA2555) | -
acetyl-CoA:phosphate acetyltransferase | H+ + Phosphate + Propionyl-CoA ⇌ CoA + Propionyl phosphate | cytoplasm | 2.3.1.8 | pta | - Closed in the default model.
ATP:acetate phosphotransferase | H+ + ATP + Propionate ⇌ ADP + Propionyl phosphate | cytoplasm | 2.7.2.1, 2.7.2.15 | ackA | - Closed in the default model.
Propanoate:CoA ligase (AMP-forming) | PPi + Propionyladenylate → H+ + ATP + Propionate | cytoplasm | 6.2.1.1, 6.2.1.17 | (acsB) or (acsA) or (PA3568) or (PA2555) | - Closed in the default model.
succinyl-CoA synthetase (ADP-forming) | CoA + Succinate + ATP ⇌ Phosphate + ADP + Succinyl-CoA | cytoplasm | 6.2.1.4, 6.2.1.5 | sucC and sucD | -
beta-alanine--pyruvate transaminase | 3-Oxopropanoate + L-Alanine ⇌ Pyruvate + beta-Alanine | cytoplasm | 2.6.1.18 | PA0132 | -